One subsystem of SGB_006 (petemeng/metagenomics-best-practices), a genome-scale metabolic model of an organism or community that the file does not name: 3 reactions and 1 gene.

- H2O + DNTP <=> H+ + PNP + DETP in the cytosol. rxn03721 (EC 3.1.8.1), encoded by SGB_006__k141_11531_12.
- H2O + Paraoxon <=> H+ + PNP + Diethylphosphoric acid in the cytosol. rxn03837 (EC 3.1.8.1), encoded by SGB_006__k141_11531_12.
- H2O + Aryl dialkyl phosphate <=> H+ + Phenol + Dialkyl phosphate in the cytosol. rxn11584 (EC 3.1.8.1), encoded by SGB_006__k141_11531_12.

Subsystem: chlorpyrifos degradation